939 (emmaatlls/git_repository_emma): Transport of unknown mechanism
Organism: an organism or community that the file does not name
3 reactions.
The model file names no subsystems; reactions are grouped by the subsystem or pathway that their identifiers have in BiGG, VMH, KEGG or MetaCyc, so a group may be only a fragment of its pathway.

1. DH23t
   2,3-Dihydroxybenzoate [cytosol] + H+ [cytosol] => 2,3-dihydroxybenzoate [extracellular space]

Boundary reactions, cytosol, both ways: Biotin.

Boundary reactions, extracellular space, both ways: Succinate.